Ascorbate and aldarate metabolism in Homo sapiens
Subsystem of model (SysBioChalmers/EnzymeConstrained_humanModels), a genome-scale metabolic model of Homo sapiens. It holds 4 reactions and 8 genes.

1. HMR_6396
   dehydroascorbic acid + NADPH → ascorbate + NADP+  (cytosol)
   Genes: GLRX2 or GLRX

2. HMR_8345
   D-glucurono-6,3-lactone + H2O ⇌ glucuronate + H+  (endoplasmic reticulum)

3. HMR_8346
   H2O + L-gulono-1,4-lactone ⇌ H+ + L-gulonate  (endoplasmic reticulum)
   Genes: RGN

4. HMR_8349, EC 1.2.1.3
   D-glucurono-6,3-lactone + 2 H2O + NAD+ → D-glucarate + 3 H+ + NADH  (cytosol)
   Genes: ALDH3A2 or ALDH2 or ALDH1B1 or ALDH9A1 or ALDH7A1

Genes: GLRX2, GLRX, RGN, ALDH3A2, ALDH2, ALDH1B1, ALDH9A1, ALDH7A1